AGORA2 Klebsiella pneumoniae ATCC BAA 1705: Sphingolipid metabolism
Organism: Klebsiella pneumoniae ATCC BAA 1705
12 reactions and 14 genes.
Reactions are grouped by the subsystem they have in other AGORA2 strains.

- N-Acetyl-D-galactosaminyl-1,4-beta-N-acetylneuraminyl-2,3-alpha-D- galactosyl-1,4-beta-D-glucosylceramide + H2O <-> N-acetylneuraminate + GA2 in the cytoplasm. N-Acetyl-D-galactosaminyl-(N-acetylneuraminyl)-D-galactosyl-D-glucosylceramide Hydrolase, encoded by KPBAA1705_RS25635 or WP_004151964.1 or WP_002912825.1 or KPBAA1705_RS24790 or KPBAA1705_RS06555.
- beta-D-Galactosyl-1,4-beta-D-glucosylceramide + N-acetylneuraminate <-> alpha-N-acetylneuraminosyl-(2->3)-beta-D-galactosyl-(1->4)-beta-D-glucosylceramide(1-) + H2O in the cytoplasm. (N-Acetylneuraminyl)-D-galactosyl-D-glucosylceramide hydrolase, encoded by KPBAA1705_RS25635 or WP_004151964.1 or WP_002912825.1 or KPBAA1705_RS06555 or KPBAA1705_RS24790.
- beta-D-Galactosyl-1,4-beta-D-glucosylceramide + H2O <-> D-Galactose + D-glucosyl-N-acylsphingosine in the cytoplasm. beta-D-Galactosyl-1,4-beta-D-glucosylceramide galactohydrolase, encoded by KPBAA1705_RS17320 or KPBAA1705_RS31240 or WP_002892001.1 or KPBAA1705_RS31030.
- beta-D-Galactosyl-1,4-beta-D-glucosylceramide + H2O <-> beta D-Galactose + D-glucosyl-N-acylsphingosine in the cytoplasm. beta-D-Galactosyl-1,4-beta-D-glucosylceramide galactohydrolase, encoded by KPBAA1705_RS31030 or WP_002892001.1 or KPBAA1705_RS31240 or KPBAA1705_RS17320.
- ceramide 1-phosphate(2-) + H2O -> N-acylsphingosine + phosphate in the cytoplasm. Phosphatidate Phosphatase (EC 3.1.3.4), encoded by WP_002911505.1.
- N-acylsphingosine + Phosphatidylcholine -> diglyceride + sphingomyelin betaine in the cytoplasm. Sphingomyelin Synthase (Homo Sapiens), encoded by WP_002921035.1. MetaNetX MNXR104453.
- H2O + sphingomyelin betaine -> choline phosphate(1-) + N-acylsphingosine + H+ in the cytoplasm. Sphingomyelin Phosphodiesterase (EC 3.1.4.12), encoded by WP_002886704.1 or KPBAA1705_RS10445.
- Phosphodimethylethanolamine + S-Adenosyl-L-methionine <-> S-Adenosyl-L-homocysteine + choline phosphate(1-) in the cytoplasm. S-Adenosyl-L-Methionine:Phosphodimethylethanolamine N-Methyltransferase (EC 2.1.1.103), encoded by WP_004150429.1. KEGG R06869; MetaNetX MNXR105386.
- N-methylethanolaminium phosphate(1-) + S-Adenosyl-L-methionine <-> Phosphodimethylethanolamine + S-Adenosyl-L-homocysteine + 2 H+ in the cytoplasm. S-Adenosyl-L-Methionine:Methylethanolamine Phosphate N-Methyltransferase (EC 2.1.1.103), encoded by WP_004150429.1. KEGG R06868; MetaNetX MNXR105385.
- H2O + sphingosine 1-phosphate(1-) -> phosphate + sphingosine(1+) in the cytoplasm. Phosphatidate Phosphatase (EC 3.1.3.4), encoded by WP_002911505.1.
- N-acetylneuraminosyl-D-galactosyl-N-acetyl-D-galactosaminyl-(N-acetylneuraminosyl)-D-galactosyl-D-glucosylceramide dianion + H2O -> N-acetylneuraminate + ganglioside GM1 in the cytoplasm. Sialidase, Cytosol (Neu2), encoded by WP_004151964.1 or WP_002912825.1 or KPBAA1705_RS24790 or KPBAA1705_RS06555 or KPBAA1705_RS25635.
- H2O + (2S,3R)-2-azaniumyl-3-hydroxyoctadecyl phosphate -> phosphate + sphinganine(1+) in the cytoplasm. 3-Sn-Phosphatidate Phosphohydrolase Sphingolipid Metabolism (EC 3.1.3.4), encoded by WP_002911505.1.